Arginine and proline metabolism in Mycoplasma hominis ATCC 23114
Subsystem of AGORA2 Mycoplasma hominis ATCC 23114, a genome-scale metabolic model of Mycoplasma hominis ATCC 23114, version 2.01. It holds 5 reactions and 4 genes.
Reactions are grouped by the subsystem they have in other AGORA2 strains.

reaction | equation | compartment | EC | gene rule | PMID
Arginine deiminase | L-arginine + H2O => L-citrulline + Ammonium | cytoplasm | 3.5.3.6 | g.26459.CDS.188 | -
Carbamate kinase | ATP + CO2 + Ammonium <=> ADP + Carbamoyl phosphate + 2 H+ | cytoplasm | 2.7.2.2 | g.26459.CDS.444 | -
N-acetylornithine carbamoyltransferase | N(2)-acetyl-L-ornithine + Carbamoyl phosphate => N-Acetyl-L-citrulline + phosphate | cytoplasm | 2.1.3.9 | 347256.5.peg. | -
methylthioadenosine nucleosidase | 5-Methylthioadenosine + H2O => 5-Methylthio-D-ribose + Adenine | cytoplasm | 3.2.2.16 | g.26459.CDS.508 and g.26459.CDS.508 | -
ornithine transaminase | 2-Oxoglutarate + Ornithine => L-Glutamate 5-semialdehyde + L-glutamate | cytoplasm | 2.6.1.13 | - | -